One subsystem of AGORA2 Staphylococcus epidermidis VCU125, a genome-scale metabolic model of Staphylococcus epidermidis VCU125, version 2.01: 29 reactions and 28 genes.

1. 4-amino-4-deoxychorismate synthase, EC 2.6.1.85
   chorismate + L-glutamine → 4-amino-4-deoxychorismate + L-glutamate  (cytosol)
   Genes: 904341.3.779_22.peg or 904341.3.780_21.peg

2. 4-aminobenzoate synthase, EC 4.1.3.38
   4-amino-4-deoxychorismate → 4-Aminobenzoate + H+ + Pyruvate  (cytosol)
   Genes: 904341.3.778.peg

3. dihydropteroate synthase, EC 2.5.1.15
   2-Amino-4-hydroxy-6-hydroxymethyl-7,8-dihydropteridine + 4-Aminobenzoate → Dihydropteroate + H2O  (cytosol)
   Genes: (WP_002457105.1 or SEVCU125_RS08990) or aroA [WP_001831249.1]

4. dihydrofolate synthase, EC 6.3.2.12
   ATP + Dihydropteroate + L-glutamate → ADP + 7,8-Dihydrofolate + H+ + phosphate  (cytosol)
   Genes: 904341.3.353_11_19.peg

5. dihydrofolate reductase, EC 1.5.1.3
   7,8-Dihydrofolate + NADP+ ⇌ Folate + NADPH  (cytosol)
   Genes: SEVCU125_RS02520

6. Dihydrofolate Reductase, EC 1.5.1.3
   7,8-Dihydrofolate + H+ + NADPH ⇌ NADP+ + 5,6,7,8-Tetrahydrofolate  (cytosol)
   Genes: 904341.3.1741_12.peg

7. 5-Formyltetrahydrofolate:L-glutamate N-formiminotransferase
   5-formyltetrahydrofolate(2-) + L-glutamate ⇌ H+ + N-Formyl-L-glutamate + 5,6,7,8-Tetrahydrofolate  (cytosol)
   Genes: fmt [WP_002439455.1] or SEVCU125_RS05040

8. TetrahydrofolateL-glutamate gamma-ligase (ADP-forming), EC 6.3.2.17
   ATP + L-glutamate + 5,6,7,8-Tetrahydrofolate → ADP + H+ + phosphate + Tetrahydrofolyl-[Glu](2)  (cytosol)
   Genes: 904341.3.353_11_19.peg

9. Formate-Tetrahydrofolate Ligase, EC 6.3.2.17
   ATP + Formate + 5,6,7,8-Tetrahydrofolate → 10-Formyltetrahydrofolate + ADP + phosphate  (cytosol)
   Genes: SEVCU125_RS01980 or EQW00_RS05655 [WP_002440219.1]

10. Folylpolyglutamate Synthetase (10Fthf), EC 6.3.2.17
   10-Formyltetrahydrofolate + ATP + 4 L-glutamate → 10-formyltetrahydrofolate-[Glu](5) + ADP + 3 H2O + H+ + phosphate  (cytosol)
   Genes: SEVCU125_RS09495 and SEVCU125_RS09495

11. Methenyltetrahydrofolate Cyclohydrolase, EC 3.5.4.9
   H2O + 5,10-Methenyltetrahydrofolate ⇌ 10-Formyltetrahydrofolate + H+  (cytosol)
   Genes: (SEVCU125_RS01980 or EQW00_RS05655 [WP_002440219.1]) or (SEVCU125_RS02640 and SEVCU125_RS02640)

12. Glutamate formiminotransferase (EC 2.1.2.5) @ Glutamate formyltransferase
   5-Formiminotetrahydrofolate + L-glutamate ⇌ N-Formimidoyl-L-glutamate + H+ + 5,6,7,8-Tetrahydrofolate  (cytosol)
   Genes: fmt [WP_002439455.1] or SEVCU125_RS05040

13. Glycine Cleavage System, EC 2.1.2.10
   Glycine + NAD+ + 5,6,7,8-Tetrahydrofolate → CO2 + 5,10-Methylenetetrahydrofolate + NADH + Ammonium  (cytosol)
   Genes: SEVCU125_RS10215 or purN [WP_001831672.1]

14. methylenetetrahydrofolate reductase NADPH2, EC 1.5.1.20
   5-Methyltetrahydrofolate + NADP+ ⇌ 2 H+ + 5,10-Methylenetetrahydrofolate + NADPH  (cytosol)
   Genes: SEVCU125_RS06495

15. Methylenetetrahydrofolate Dehydrogenase (NADP), EC 1.5.1.5
   5,10-Methylenetetrahydrofolate + NADP+ ⇌ 5,10-Methenyltetrahydrofolate + NADPH  (cytosol)
   Genes: SEVCU125_RS02640 and SEVCU125_RS02640

16. aminomethyltransferase
   5-formyltetrahydrofolate(2-) + H+ ⇌ H2O + 5,10-Methenyltetrahydrofolate  (cytosol)
   Genes: purN [WP_001831672.1] or SEVCU125_RS10215

17. rxn03005
   N2-Formyl-N1-(5-phospho-D-ribosyl)glycinamide + 2 H+ + 5,6,7,8-Tetrahydrofolate ⇌ N1-(5-Phospho-D-ribosyl)glycinamide + H2O + 5,10-Methenyltetrahydrofolate  (cytosol)
   Genes: SEVCU125_RS10215 or purN [WP_001831672.1]

18. dihydropteroate synthase, EC 2.5.1.15
   2-Amino-4-hydroxy-6-hydroxymethyl-7,8-dihydropteridine diphosphate + 4-Aminobenzoate → Dihydropteroate + Diphosphate  (cytosol)
   Genes: 904341.3.446.peg

19. alkaline phosphatase (Dihydroneopterin), EC 3.1.3.1
   7,8-dihydroneopterin 3-triphosphate(4-) + 3 H2O → Dihydroneopterin + 2 H+ + 3 phosphate  (cytosol)
   Genes: EQW00_RS01715 [WP_002456720.1] or SEVCU125_RS07055 or WP_002489506.1

20. dihydroneopterin aldolase, EC 4.1.2.25
   Dihydroneopterin → 2-Amino-4-hydroxy-6-hydroxymethyl-7,8-dihydropteridine + glycolaldehyde  (cytosol)
   Genes: 904341.3.445_7.peg

21. 2-amino-4-hydroxy-6-hydroxymethyldihydropteridine diphosphokinase, EC 2.7.6.3
   2-Amino-4-hydroxy-6-hydroxymethyl-7,8-dihydropteridine + ATP → 2-Amino-4-hydroxy-6-hydroxymethyl-7,8-dihydropteridine diphosphate + AMP + H+  (cytosol)
   Genes: 904341.3.444.peg

22. Meso-diaminopimelate D-dehydrogenase, EC 1.4.1.16
   meso-2,6-Diaminoheptanedioate + H2O + NADP+ ⇌ H+ + L-2-Amino-6-oxopimelate + NADPH + Ammonium  (cytosol)
   Genes: 904341.3.236.peg

23. Dihydroneopterin triphosphate pyrophosphatase, EC 3.6.1.-
   7,8-dihydroneopterin 3-triphosphate(4-) + H2O → Dihydroneopterin monophosphate + H+ + Diphosphate  (cytosol)

24. Dihydroneopterin monophosphate dephosphorylase, EC 3.6.1.-
   Dihydroneopterin monophosphate + H2O → Dihydroneopterin + phosphate  (cytosol)

25. 5-Formethyltetrahydrofolate Cyclo-Ligase, EC 6.3.3.2
   5-formyltetrahydrofolate(2-) + ATP → ADP + 5,10-Methenyltetrahydrofolate + phosphate  (cytosol)
   Genes: SEVCU125_RS01520 or EQW00_RS06500 [WP_001831001.1]

26. GTP 7, 8-8, 9-Dihydrolase, EC 3.5.4.16
   GTP + H2O → Formamidopyrimidine nucleoside triphosphate  (cytosol)
   Genes: SEVCU125_RS04440

27. Formamidopyrimidine Nucleoside Triphosphate 7, 8-8, 9-Dihydrolase, EC 3.5.4.16
   Formamidopyrimidine nucleoside triphosphate + H2O → 2,5-Diaminopyrimidine nucleoside triphosphate + Formate + H+  (cytosol)
   Genes: SEVCU125_RS04440

28. GTP 7, 8-8, 9-Dihydrolase, EC 3.5.4.16
   2,5-Diaminopyrimidine nucleoside triphosphate → 2,5-Diamino-6-(5-triphosphoryl-3,4-trihydroxy-2-oxopentyl)- amino-4-oxopyrimidine  (cytosol)
   Genes: SEVCU125_RS04440

29. 2-Amino-4-Hydroxy-6- (Erythro-1, 2, 3-Trihydroxypropyl) Dihydropteridine Triphosphate 7, 8-8, 9-Dihydrolase, EC 3.5.4.16
   7,8-dihydroneopterin 3-triphosphate(4-) + H2O → 2,5-Diamino-6-(5-triphosphoryl-3,4-trihydroxy-2-oxopentyl)- amino-4-oxopyrimidine  (cytosol)
   Genes: SEVCU125_RS04440

Genes: fmt, SEVCU125_RS05040, 904341.3.778.peg, 904341.3.779_22.peg, 904341.3.780_21.peg, EQW00_RS01715, SEVCU125_RS07055, WP_002489506.1, 904341.3.236.peg, SEVCU125_RS02520, 904341.3.1741_12.peg, 904341.3.353_11_19.peg, 904341.3.445_7.peg, WP_002457105.1, SEVCU125_RS08990, aroA, 904341.3.446.peg, purN, SEVCU125_RS10215, SEVCU125_RS09495, SEVCU125_RS01520, EQW00_RS06500, SEVCU125_RS01980, EQW00_RS05655, 904341.3.444.peg, SEVCU125_RS06495, SEVCU125_RS02640, SEVCU125_RS04440

Subsystem: Folate metabolism